Achromobacter xylosoxidans HH1101_G1394 (cristalzucsd/Achromobacter_xylosoxidans): Pentose phosphate pathway
Organism: Achromobacter xylosoxidans
11 reactions and 11 genes.
The model file names no subsystems; reactions are grouped by the subsystem or pathway that their identifiers have in BiGG, VMH, KEGG or MetaCyc, so a group may be only a fragment of its pathway.

1. Sedoheptulose 1,7-bisphosphate D-glyceraldehyde-3-phosphate-lyase, EC 4.1.2.13
   Sedoheptulose 1,7-bisphosphate <-> Dihydroxyacetone phosphate + D-Erythrose 4-phosphate  (cytoplasm)
   Genes: fig|222.470.peg.649

2. Transaldolase, EC 2.2.1.2
   Glyceraldehyde 3-phosphate + Sedoheptulose 7-phosphate <-> D-Erythrose 4-phosphate + D-Fructose 6-phosphate  (cytoplasm)
   Genes: fig|222.470.peg.581 or fig|222.470.peg.581

3. Transketolase, EC 2.2.1.1
   D-Xylulose 5-phosphate + D-Erythrose 4-phosphate <-> Glyceraldehyde 3-phosphate + D-Fructose 6-phosphate  (cytoplasm)
   Genes: (fig|222.470.peg.42 and fig|222.470.peg.43) or fig|222.470.peg.699

4. Transketolase, EC 2.2.1.1
   Alpha-D-Ribose 5-phosphate + D-Xylulose 5-phosphate <-> Glyceraldehyde 3-phosphate + Sedoheptulose 7-phosphate  (cytoplasm)
   Genes: fig|222.470.peg.699 or fig|222.470.peg.43 or fig|222.470.peg.699

5. Ribose-5-phosphate isomerase, EC 5.3.1.6
   Alpha-D-Ribose 5-phosphate <-> D-Ribulose 5-phosphate  (cytoplasm)
   Genes: fig|222.470.peg.3848

6. Ribulose 5-phosphate 3-epimerase, EC 5.1.3.1
   D-Ribulose 5-phosphate <-> D-Xylulose 5-phosphate  (cytoplasm)
   Genes: fig|222.470.peg.1681

7. Glucose 6-phosphate dehydrogenase, EC 1.1.1.363, 1.1.1.49
   Nicotinamide adenine dinucleotide phosphate + D-Glucose 6-phosphate <-> H+ + 6-phospho-D-glucono-1,5-lactone + Nicotinamide adenine dinucleotide phosphate - reduced  (cytoplasm)
   Genes: fig|222.470.peg.3891

8. 6-phosphogluconolactonase, EC 3.1.1.31
   H2O + 6-phospho-D-glucono-1,5-lactone -> H+ + 6-Phospho-D-gluconate  (cytoplasm)
   Genes: fig|222.470.peg.407

9. 6-phosphogluconate dehydratase, EC 4.2.1.12
   6-Phospho-D-gluconate -> H2O + 2-Dehydro-3-deoxy-D-gluconate 6-phosphate  (cytoplasm)
   Genes: fig|222.470.peg.1235

10. 2-dehydro-3-deoxy-phosphogluconate aldolase, EC 4.1.2.14, 4.1.2.55
   2-Dehydro-3-deoxy-D-gluconate 6-phosphate -> Glyceraldehyde 3-phosphate + Pyruvate  (cytoplasm)
   Genes: fig|222.470.peg.1057

11. Phosphogluconate dehydrogenase, EC 1.1.1.44, 1.1.1.351
   6-Phospho-D-gluconate + Nicotinamide adenine dinucleotide phosphate -> D-Ribulose 5-phosphate + Nicotinamide adenine dinucleotide phosphate - reduced + CO2  (cytoplasm)

Genes: fig|222.470.peg.1057, fig|222.470.peg.407, fig|222.470.peg.1681, fig|222.470.peg.581, fig|222.470.peg.699, fig|222.470.peg.43, fig|222.470.peg.1235, fig|222.470.peg.649, fig|222.470.peg.42, fig|222.470.peg.3848, fig|222.470.peg.3891